Pathway: Microbial metabolism in diverse environments - Halorubrum ruber (part 2 of 2)
KEGG pathway hss01120
Organism: Halorubrum ruber (Prokaryotes > Archaea > Methanobacteriota > Halorubrum)
Projected from a reference pathway through KEGG orthologs, so not all of it need apply to this organism.

Further reactions:
3'-Phosphoadenylyl sulfate <=> Sulfite. Thioredoxin + 3'-Phosphoadenylyl sulfate <=> Thioredoxin disulfide + Sulfite + Adenosine 3',5'-bisphosphate (R02021, EC 1.8.4.8). Catalysed by phosphoadenosine phosphosulfate reductase: J7656_09555.
4,5-Dihydroxyphthalate <=> 3,4-Dihydroxybenzoate. 4,5-Dihydroxyphthalate <=> 3,4-Dihydroxybenzoate + CO2 (R01635, EC 4.1.1.55). Catalysed by 4,5-dihydroxyphthalate decarboxylase: J7656_11255, J7656_11285.
(Z)-But-2-ene-1,2,3-tricarboxylate <=> (2S,3R)-3-Hydroxybutane-1,2,3-tricarboxylate. (2S,3R)-3-Hydroxybutane-1,2,3-tricarboxylate <=> (Z)-But-2-ene-1,2,3-tricarboxylate + H2O (R04425, EC 4.2.1.99). Catalysed by aconitate hydratase A / 2-methylisocitrate dehydratase: J7656_00650.
Nitric oxide <=> Nitrous oxide. 2 Nitric oxide + 2 Ferrocytochrome c + 2 H+ <=> Nitrous oxide + 2 Ferricytochrome c + H2O (R00294, EC 1.7.2.5). Catalysed by nitric oxide reductase subunit B: J7656_04955.
Acetaldehyde <=> Acetate. Acetaldehyde + NAD+ + H2O <=> Acetate + NADH + H+ (R00710, EC 1.2.1.3). Catalysed by aldehyde dehydrogenase (NAD+): J7656_10395, J7656_10480.
Acetate <=> Acetyl-CoA. ATP + Acetate + CoA <=> ADP + Acetyl-CoA + Orthophosphate (R00229, EC 6.2.1.13). Catalysed by acetate---CoA ligase (ADP-forming): J7656_14250.
Pyruvate <=> Phosphoenolpyruvate. ATP + Pyruvate <=> ADP + Phosphoenolpyruvate (R00200, EC 2.7.1.40). Catalysed by pyruvate kinase: pyk (J7656_12910).
Phosphoenolpyruvate <=> Enolpyruvoyl-2-diphospho-5'-guanosine. Phosphoenolpyruvate + GTP <=> Enolpyruvoyl-2-diphospho-5'-guanosine + Diphosphate (R12646, EC 2.7.7.105). Catalysed by 2-phospho-L-lactate/phosphoenolpyruvate guanylyltransferase: cofC.
Enolpyruvoyl-2-diphospho-5'-guanosine + 7,8-Didemethyl-8-hydroxy-5-deazariboflavin <=> Dehydro coenzyme F420-0. Enolpyruvoyl-2-diphospho-5'-guanosine + 7,8-Didemethyl-8-hydroxy-5-deazariboflavin <=> GMP + Dehydro coenzyme F420-0 (R12648, EC 2.7.8.28). Catalysed by LPPG:FO 2-phospho-L-lactate transferase: J7656_03315.
Pyruvate <=> Acetyl-CoA. Pyruvate + CoA + NAD+ <=> Acetyl-CoA + CO2 + NADH + H+ (R00209, EC 1.2.1.104). Catalysed by pyruvate dehydrogenase E1 component subunit alpha: pdhA (J7656_00520), J7656_11660; pyruvate dehydrogenase E1 component subunit beta: J7656_00515; dihydrolipoyl dehydrogenase: lpdA (J7656_00505).
Succinate semialdehyde <=> Succinate. Succinate semialdehyde + NAD+ + H2O <=> Succinate + NADH + H+ (R00713, EC 1.2.1.16). Catalysed by succinate-semialdehyde dehydrogenase / glutarate-semialdehyde dehydrogenase: J7656_06670, J7656_07110.
Succinate semialdehyde <=> Succinate. Succinate semialdehyde + NADP+ + H2O <=> Succinate + NADPH + H+ (R00714, EC 1.2.1.16, 1.2.1.79). Catalysed by succinate-semialdehyde dehydrogenase / glutarate-semialdehyde dehydrogenase: J7656_06670, J7656_07110.
(S)-3-Hydroxybutanoyl-CoA <=> Acetoacetyl-CoA. (S)-3-Hydroxybutanoyl-CoA + NADP+ <=> Acetoacetyl-CoA + NADPH + H+ (R01976, EC 1.1.1.157). Catalysed by 3-hydroxybutyryl-CoA dehydrogenase: J7656_02845.
L-Glutamate <=> L-Glutamine. 2 L-Glutamate + 2 Oxidized ferredoxin <=> L-Glutamine + 2-Oxoglutarate + 2 Reduced ferredoxin + 2 H+ (R00021, EC 1.4.7.1). Catalysed by glutamate synthase (ferredoxin): gltB (J7656_11845).
L-Glutamate <=> 2-Oxoglutarate. L-Glutamate + NAD+ + H2O <=> 2-Oxoglutarate + Ammonia + NADH + H+ (R00243, EC 1.4.1.3). Catalysed by glutamate dehydrogenase (NAD(P)+): J7656_10325, J7656_10970.
2-Oxoglutarate <=> Succinyl-CoA. 2-Oxoglutarate + CoA + NAD+ <=> Succinyl-CoA + CO2 + NADH + H+ (R08549, EC 1.2.1.105). Catalysed by dihydrolipoyl dehydrogenase: lpdA.
4-Aminobutanoate <=> Succinate semialdehyde. 4-Aminobutanoate + 2-Oxoglutarate <=> Succinate semialdehyde + L-Glutamate (R01648, EC 2.6.1.19). Catalysed by 4-aminobutyrate aminotransferase: J7656_04010.
L-Glutamate <=> L-Glutamyl-tRNA(Glu). tRNA(Glu) + L-Glutamate + ATP <=> L-Glutamyl-tRNA(Glu) + Diphosphate + AMP (R05578, EC 6.1.1.17). Catalysed by glutamyl-tRNA synthetase: J7656_03370.
L-Glutamyl-tRNA(Glu) <=> (S)-4-Amino-5-oxopentanoate. L-Glutamyl-tRNA(Glu) + NADPH + H+ <=> (S)-4-Amino-5-oxopentanoate + tRNA(Glu) + NADP+ (R04109, EC 1.2.1.70). Catalysed by glutamyl-tRNA reductase: J7656_10025.
(S)-4-Amino-5-oxopentanoate <=> 5-Aminolevulinate. 5-Aminolevulinate <=> (S)-4-Amino-5-oxopentanoate (R02272, EC 5.4.3.8). Catalysed by glutamate-1-semialdehyde 2,1-aminomutase: J7656_01845.
5-Aminolevulinate <=> Porphobilinogen. 2 5-Aminolevulinate <=> Porphobilinogen + 2 H2O (R00036, EC 4.2.1.24). Catalysed by porphobilinogen synthase: hemB (J7656_01205).
Porphobilinogen <=> Hydroxymethylbilane. 4 Porphobilinogen + H2O <=> Hydroxymethylbilane + 4 Ammonia (R00084, EC 2.5.1.61). Catalysed by hydroxymethylbilane synthase: hemC (J7656_04315).
Hydroxymethylbilane <=> Uroporphyrinogen III. Hydroxymethylbilane <=> Uroporphyrinogen III + H2O (R03165, EC 4.2.1.75). Catalysed by uroporphyrinogen-III synthase: J7656_04325.
Uroporphyrinogen III <=> Precorrin 2. 2 S-Adenosyl-L-methionine + Uroporphyrinogen III <=> 2 S-Adenosyl-L-homocysteine + Precorrin 2 (R03194, EC 2.1.1.107). Catalysed by uroporphyrin-III C-methyltransferase: cobA (J7656_04320).
Isocitrate <=> Glyoxylate. Isocitrate <=> Succinate + Glyoxylate (R00479, EC 4.1.3.1). Catalysed by isocitrate/methylisocitrate lyase: aceA (J7656_06700).
3-Phospho-D-glycerate <=> 3-Phosphonooxypyruvate. 3-Phospho-D-glycerate + NAD+ <=> 3-Phosphonooxypyruvate + NADH + H+ (R01513, EC 1.1.1.95). Catalysed by D-3-phosphoglycerate dehydrogenase / 2-oxoglutarate reductase: serA (J7656_01510), J7656_13640.
Glycerone phosphate <=> Methylglyoxal. Glycerone phosphate <=> Methylglyoxal + Orthophosphate (R01016, EC 4.2.3.3). Catalysed by methylglyoxal synthase: J7656_08445.
D-Ribose 5-phosphate <=> 5-Phospho-alpha-D-ribose 1-diphosphate. ATP + D-Ribose 5-phosphate <=> AMP + 5-Phospho-alpha-D-ribose 1-diphosphate (R01049, EC 2.7.6.1). Catalysed by ribose-phosphate pyrophosphokinase: prs (J7656_04810).
Hydrogen sulfide + O-Acetyl-L-serine <=> Acetate + L-Cysteine. O-Acetyl-L-serine + Hydrogen sulfide <=> L-Cysteine + Acetate (R00897, EC 2.5.1.47). Catalysed by cysteine synthase: J7656_08160.
L-Serine <=> 5,10-Methylenetetrahydromethanopterin. L-Serine + 5,6,7,8-Tetrahydromethanopterin <=> 5,10-Methylenetetrahydromethanopterin + Glycine + H2O (R09099, EC 2.1.2.1). Catalysed by glycine hydroxymethyltransferase: J7656_03885.
2-Phospho-D-glycerate <=> 3-Phospho-D-glycerate (R01518, EC 5.4.2.12). Catalysed by 2,3-bisphosphoglycerate-independent phosphoglycerate mutase: gpmI (J7656_06675).
alpha-D-Glucose 6-phosphate <=> beta-D-Fructose 6-phosphate (R02740, EC 5.3.1.9). Catalysed by glucose-6-phosphate isomerase: J7656_05590.
4-Hydroxybenzoate <=> Phenol. 4-Hydroxybenzoate <=> Phenol + CO2 (R01238, EC 4.1.1.61). Catalysed by flavin prenyltransferase: J7656_11280.
Formate <=> CO2. Formate + Coenzyme F420 <=> CO2 + Reduced coenzyme F420 (R10797, EC 1.17.98.3). Catalysed by formate dehydrogenase (coenzyme F420) alpha subunit: fdhF.
2,3-Dihydroxytoluene <=> 2-Hydroxy-6-keto-2,4-heptadienoate. 2,3-Dihydroxytoluene + Oxygen <=> 2-Hydroxy-6-keto-2,4-heptadienoate (R04089, EC 1.13.11.2). Catalysed by catechol 2,3-dioxygenase: J7656_13500.
Formaldehyde <=> Formate. Formaldehyde + NAD+ + H2O <=> Formate + NADH + H+ (R00604, EC 1.2.1.46). Catalysed by glutathione-independent formaldehyde dehydrogenase: J7656_05940.
L-Aspartate 4-semialdehyde <=> (2S,4S)-4-Hydroxy-2,3,4,5-tetrahydrodipicolinate. L-Aspartate 4-semialdehyde + Pyruvate <=> (2S,4S)-4-Hydroxy-2,3,4,5-tetrahydrodipicolinate + H2O (R10147, EC 4.3.3.7). Catalysed by 4-hydroxy-tetrahydrodipicolinate synthase: J7656_12260, J7656_13045.
3-Oxopimeloyl-CoA <=> Glutaryl-CoA. 3-Oxopimeloyl-CoA + CoA <=> Glutaryl-CoA + Acetyl-CoA (R05586, EC 2.3.1.16). Catalysed by acetyl-CoA acyltransferase: J7656_06680.
Ammonia <=> L-Glutamine. ATP + L-Glutamate + Ammonia <=> ADP + Orthophosphate + L-Glutamine (R00253, EC 6.3.1.2). Catalysed by glutamine synthetase: glnA (J7656_03145).
Acrylic acid <=> Acrylamide. Acrylic acid + Ammonia <=> Acrylamide + H2O (R05551, EC 3.5.1.4). Catalysed by amidase: J7656_04470.
Hydrogen sulfide <=> Polysulfide. n Hydrogen sulfide + n Quinone <=> Polysulfide + n Hydroquinone (R10152, EC 1.8.5.4). Catalysed by sulfide:quinone oxidoreductase: J7656_00335.
Thiosulfate <=> Sulfite. Thiosulfate + Cyanide ion <=> Sulfite + Thiocyanate (R01931, EC 2.8.1.1). Catalysed by thiosulfate/3-mercaptopyruvate sulfurtransferase: J7656_06875, J7656_11360.
UDP-glucose <=> UDP-glucuronate. UDP-glucose + H2O + 2 NAD+ <=> UDP-glucuronate + 2 NADH + 2 H+ (R00286, EC 1.1.1.22). Catalysed by UDPglucose 6-dehydrogenase: J7656_09885, J7656_14425.
O-Phospho-L-serine <=> L-Serine. O-Phospho-L-serine + H2O <=> L-Serine + Orthophosphate (R00582, EC 3.1.3.3). Catalysed by phosphoserine phosphatase: serB (J7656_01750).
Ethanol <=> Acetaldehyde. Ethanol + NAD+ <=> Acetaldehyde + NADH + H+ (R00754, EC 1.1.1.1). Catalysed by alcohol dehydrogenase, propanol-preferring: J7656_06125.
D-Fructose 1-phosphate <=> Glycerone phosphate. D-Fructose 1-phosphate <=> Glycerone phosphate + D-Glyceraldehyde (R02568, EC 4.1.2.13). Catalysed by fructose-bisphosphate aldolase, class I: J7656_02850; fructose-bisphosphate aldolase / 2-amino-3,7-dideoxy-D-threo-hept-6-ulosonate synthase: J7656_08775.
beta-D-Glucose <=> beta-D-Glucose 6-phosphate. ATP + beta-D-Glucose <=> ADP + beta-D-Glucose 6-phosphate (R01600, EC 2.7.1.2). Catalysed by glucokinase: J7656_01045.
alpha-D-Glucose <=> alpha-D-Glucose 6-phosphate. ATP + alpha-D-Glucose <=> ADP + alpha-D-Glucose 6-phosphate (R01786, EC 2.7.1.2). Catalysed by glucokinase: J7656_01045.
D-Glucose 1-phosphate <=> alpha-D-Glucose 6-phosphate (R00959, EC 5.4.2.2). Catalysed by phosphomannomutase / phosphoglucomutase: glmM (J7656_03680).
Benzoyl phosphate <=> Benzoate. Benzoyl phosphate + H2O <=> Benzoate + Orthophosphate (R01421, EC 3.6.1.7). Catalysed by acylphosphatase: J7656_09220.
Pyridoxine <=> Pyridoxal. Pyridoxine + NADP+ <=> Pyridoxal + NADPH + H+ (R01708, EC 1.1.1.65). Catalysed by pyridoxine 4-dehydrogenase: J7656_08940.
L-Homoserine <=> O-Phospho-L-homoserine. ATP + L-Homoserine <=> ADP + O-Phospho-L-homoserine (R01771, EC 2.7.1.39). Catalysed by homoserine kinase: J7656_05485.
O-Phospho-L-homoserine <=> L-Threonine. O-Phospho-L-homoserine + H2O <=> L-Threonine + Orthophosphate (R01466, EC 4.2.3.1). Catalysed by threonine synthase: J7656_01490, J7656_05840, J7656_07875, J7656_11675, J7656_14160.
L-Threonine <=> Glycine. L-Threonine <=> Glycine + Acetaldehyde (R00751, EC 4.1.2.48). Catalysed by threonine aldolase: J7656_08805.
L-Homoserine <=> L-Aspartate 4-semialdehyde. L-Homoserine + NAD+ <=> L-Aspartate 4-semialdehyde + NADH + H+ (R01773, EC 1.1.1.3). Catalysed by homoserine dehydrogenase: J7656_00455.
L-Homoserine <=> L-Aspartate 4-semialdehyde. L-Homoserine + NADP+ <=> L-Aspartate 4-semialdehyde + NADPH + H+ (R01775, EC 1.1.1.3). Catalysed by homoserine dehydrogenase: J7656_00455.
L-Homoserine <=> O-Succinyl-L-homoserine. Succinyl-CoA + L-Homoserine <=> CoA + O-Succinyl-L-homoserine (R01777, EC 2.3.1.46). Catalysed by homoserine O-acetyltransferase/O-succinyltransferase: metX (J7656_02560).
N-Succinyl-LL-2,6-diaminoheptanedioate <=> LL-2,6-Diaminoheptanedioate. N-Succinyl-LL-2,6-diaminoheptanedioate + H2O <=> Succinate + LL-2,6-Diaminoheptanedioate (R02734, EC 3.5.1.18). Catalysed by succinyl-diaminopimelate desuccinylase: J7656_00315.
meso-2,6-Diaminoheptanedioate <=> L-Lysine. meso-2,6-Diaminoheptanedioate <=> L-Lysine + CO2 (R00451, EC 4.1.1.20). Catalysed by diaminopimelate decarboxylase: lysA (J7656_12275).
7-Methyl-3-oxo-6-octenoyl-CoA <=> 5-Methylhex-4-enoyl-CoA + Acetyl-CoA. 7-Methyl-3-oxo-6-octenoyl-CoA + CoA <=> 5-Methylhex-4-enoyl-CoA + Acetyl-CoA (R08091, EC 2.3.1.16). Catalysed by acetyl-CoA acyltransferase: J7656_06680.
5-Methyl-3-oxo-4-hexenoyl-CoA <=> 3-Methylcrotonyl-CoA. 5-Methyl-3-oxo-4-hexenoyl-CoA + CoA <=> 3-Methylcrotonyl-CoA + Acetyl-CoA (R08095, EC 2.3.1.16). Catalysed by acetyl-CoA acyltransferase: J7656_06680.
2,3,4,5-Tetrahydrodipicolinate <=> (2S,4S)-4-Hydroxy-2,3,4,5-tetrahydrodipicolinate. 2,3,4,5-Tetrahydrodipicolinate + NAD+ + H2O <=> (2S,4S)-4-Hydroxy-2,3,4,5-tetrahydrodipicolinate + NADH + H+ (R04198, EC 1.17.1.8). Catalysed by 4-hydroxy-tetrahydrodipicolinate reductase: dapB (J7656_12265).
2,3,4,5-Tetrahydrodipicolinate <=> (2S,4S)-4-Hydroxy-2,3,4,5-tetrahydrodipicolinate. 2,3,4,5-Tetrahydrodipicolinate + NADP+ + H2O <=> (2S,4S)-4-Hydroxy-2,3,4,5-tetrahydrodipicolinate + NADPH + H+ (R04199, EC 1.17.1.8). Catalysed by 4-hydroxy-tetrahydrodipicolinate reductase: dapB.
2,3,4,5-Tetrahydrodipicolinate <=> N-Succinyl-2-L-amino-6-oxoheptanedioate. Succinyl-CoA + 2,3,4,5-Tetrahydrodipicolinate + H2O <=> CoA + N-Succinyl-2-L-amino-6-oxoheptanedioate (R04365, EC 2.3.1.117). Catalysed by 2,3,4,5-tetrahydropyridine-2,6-dicarboxylate N-succinyltransferase: J7656_12270.
3-Sulfocatechol <=> 2-Hydroxymuconate. 3-Sulfocatechol + Oxygen + H2O <=> 2-Hydroxymuconate + Sulfite (R07795, EC 1.13.11.2). Catalysed by catechol 2,3-dioxygenase: J7656_13500.
Chloroacetaldehyde <=> Chloroacetic acid. Chloroacetaldehyde + NAD+ + H2O <=> Chloroacetic acid + NADH + H+ (R05286, EC 1.2.1.3). Catalysed by aldehyde dehydrogenase (NAD+): J7656_10395, J7656_10480.
Chloroacetic acid <=> Glycolate. Chloroacetic acid + H2O <=> Glycolate + Hydrochloric acid (R05287, EC 3.8.1.2). Catalysed by 2-haloacid dehalogenase: J7656_12255.
trans-3-Chloro-2-propene-1-ol <=> trans-3-Chloroallyl aldehyde. trans-3-Chloro-2-propene-1-ol + NAD+ <=> trans-3-Chloroallyl aldehyde + NADH + H+ (R05233, EC 1.1.1.1). Catalysed by alcohol dehydrogenase, propanol-preferring: J7656_06125.
trans-3-Chloroallyl aldehyde <=> trans-3-Chloroacrylic acid. trans-3-Chloroallyl aldehyde + H2O <=> trans-3-Chloroacrylic acid + 2 H+ (R05237, EC 1.2.1.3). Catalysed by aldehyde dehydrogenase (NAD+): J7656_10395, J7656_10480.
cis-3-Chloro-2-propene-1-ol <=> cis-3-Chloroallyl aldehyde. cis-3-Chloro-2-propene-1-ol + NAD+ <=> cis-3-Chloroallyl aldehyde + NADH + H+ (R05234, EC 1.1.1.1). Catalysed by alcohol dehydrogenase, propanol-preferring: J7656_06125.
cis-3-Chloroallyl aldehyde <=> cis-3-Chloroacrylic acid. cis-3-Chloroallyl aldehyde + H2O <=> cis-3-Chloroacrylic acid + 2 H+ (R05238, EC 1.2.1.3). Catalysed by aldehyde dehydrogenase (NAD+): J7656_10395, J7656_10480.
4-Hydroxyphthalate <=> 3-Hydroxybenzoate. 4-Hydroxyphthalate <=> 3-Hydroxybenzoate + CO2 (R05375, EC 4.1.1.55). Catalysed by 4,5-dihydroxyphthalate decarboxylase: J7656_11255, J7656_11285.
3-Vinylcatechol <=> 2-Hydroxy-6-oxoocta-2,4,7-trienoate. 3-Vinylcatechol + Oxygen <=> 2-Hydroxy-6-oxoocta-2,4,7-trienoate (R05404, EC 1.13.11.2). Catalysed by catechol 2,3-dioxygenase: J7656_13500.
Benzoylacetyl-CoA <=> Benzoyl-CoA. Benzoylacetyl-CoA + CoA <=> Benzoyl-CoA + Acetyl-CoA (R05506, EC 2.3.1.16). Catalysed by acetyl-CoA acyltransferase: J7656_06680.
4-Chlorocatechol <=> 5-Chloro-2-hydroxymuconic semialdehyde. 4-Chlorocatechol + Oxygen <=> 5-Chloro-2-hydroxymuconic semialdehyde (R05406, EC 1.13.11.2). Catalysed by catechol 2,3-dioxygenase: J7656_13500.
1-Hydroxymethylnaphthalene <=> 1-Naphthaldehyde. 1-Hydroxymethylnaphthalene + NAD+ <=> 1-Naphthaldehyde + NADH + H+ (R06917, EC 1.1.1.1). Catalysed by alcohol dehydrogenase, propanol-preferring: J7656_06125.
(2-Naphthyl)methanol <=> 2-Naphthaldehyde. (2-Naphthyl)methanol + NAD+ <=> 2-Naphthaldehyde + NADH + H+ (R06927, EC 1.1.1.1). Catalysed by alcohol dehydrogenase, propanol-preferring: J7656_06125.
2-Phenylacetamide <=> Phenylacetic acid. 2-Phenylacetamide + H2O <=> Phenylacetic acid + Ammonia (R02540, EC 3.5.1.4). Catalysed by amidase: J7656_04470.
Benzamide <=> Benzoate. Benzamide + H2O <=> Benzoate + Ammonia (R05590, EC 3.5.1.4). Catalysed by amidase: J7656_04470.
2,4-Diamino-6-nitrotoluene <=> 2,4-Diamino-6-hydroxylaminotoluene (R08034, EC 1.2.7.1). Catalysed by pyruvate ferredoxin oxidoreductase alpha subunit: J7656_11940; pyruvate ferredoxin oxidoreductase beta subunit: J7656_11945.
Links (R)-(+)-Citronellal and Citronellate. (R)-(+)-Citronellal + NAD+ + H2O <=> Citronellate + NADH + H+ (R08087, EC 1.2.1.-). Catalysed by citronellol/citronellal dehydrogenase: J7656_06525.
Links (S)-(-)-Citronellal and Citronellate. (S)-(-)-Citronellal + NAD+ + H2O <=> Citronellate + NADH + H+ (R08096, EC 1.2.1.-). Catalysed by citronellol/citronellal dehydrogenase: J7656_06525.
Links beta-Citronellol and (R)-(+)-Citronellal. beta-Citronellol + NAD+ <=> (R)-(+)-Citronellal + NADH + H+ (R10125, EC 1.1.1.-). Catalysed by citronellol/citronellal dehydrogenase: J7656_06525.
Links (-)-Citronellol and (S)-(-)-Citronellal. (-)-Citronellol + NAD+ <=> (S)-(-)-Citronellal + NADH + H+ (R10126, EC 1.1.1.-). Catalysed by citronellol/citronellal dehydrogenase: J7656_06525.
3,24-Dioxocholest-4-en-26-oyl-CoA <=> 3-Oxochol-4-en-24-oyl-CoA. 3,24-Dioxocholest-4-en-26-oyl-CoA + CoA <=> 3-Oxochol-4-en-24-oyl-CoA + Propanoyl-CoA (R13467, EC 2.3.1.16). Catalysed by acetyl-CoA acyltransferase: J7656_06680.
3,22-Dioxochol-4-en-24-oyl-CoA <=> 3-Oxopregnene-20-carboxyl-CoA. 3,22-Dioxochol-4-en-24-oyl-CoA + CoA <=> 3-Oxopregnene-20-carboxyl-CoA + Acetyl-CoA (R13471, EC 2.3.1.16). Catalysed by acetyl-CoA acyltransferase: J7656_06680.
3-[(3aS,4S,5R,7aS)-5-Hydroxy-7a-methyl-1-oxooctahydro-1H-inden-4-yl]-3-oxopropanoyl-CoA <=> (3aS,4S,5R,7aS)-5-Hydroxy-7a-methyl-1-oxooctahydro-1H-indene-4-carboxyl-CoA + Acetyl-CoA. 3-[(3aS,4S,5R,7aS)-5-Hydroxy-7a-methyl-1-oxooctahydro-1H-inden-4-yl]-3-oxopropanoyl-CoA + CoA <=> (3aS,4S,5R,7aS)-5-Hydroxy-7a-methyl-1-oxooctahydro-1H-indene-4-carboxyl-CoA + Acetyl-CoA (R13479, EC 2.3.1.16). Catalysed by acetyl-CoA acyltransferase: J7656_06680.
9-Carboxy-6-methyl-3,7-dioxononanoyl-CoA <=> 7-Carboxy-4-methyl-5-oxoheptanoyl-CoA. 9-Carboxy-6-methyl-3,7-dioxononanoyl-CoA + CoA <=> 7-Carboxy-4-methyl-5-oxoheptanoyl-CoA + Acetyl-CoA (R13483, EC 2.3.1.16). Catalysed by acetyl-CoA acyltransferase: J7656_06680.

Other genes on the map:
J7656_11005: glucose 1-dehydrogenase [K22969; EC 1.1.1.47]
J7656_03870: cupin domain-containing protein [K26933; EC 4.2.99.25]

Modules complete in this genome:
F420 biosynthesis, archaea (M00378)
CAM (Crassulacean acid metabolism), dark (M00168)
Semi-phosphorylative Entner-Doudoroff pathway, gluconate => glycerate-3P (M00308)
